One subsystem of AGORA2 Escherichia coli IAI39, a genome-scale metabolic model of Escherichia coli IAI39, version 2.01: 185 reactions and 4 genes.

- 1-hydroxy S-ibuprofen-glucuronide + H2O -> 1-hydroxy S-ibuprofen + D-glucuronate + H+ in the cytosol. 1-hydroxy S-ibuprofen beta-glucuronidase, encoded by 585057.6.1506_56.peg.
- 1-OH-midazolam-glucuronide + H2O -> 1-OH-midazolam + D-glucuronate in the cytosol. 1-OH-midazolam-glucuronide beta-glucuronidase, encoded by 585057.6.1506_56.peg.
- 2-hydroxy-atorvastatin-acyl-glucuronide + H2O -> 2-hydroxy-atorvastatin-acid / ortho-hydroxy-atorvastatin acid + D-glucuronate + H+ in the cytosol. 2-hydroxy-atorvastatin-acyl-glucuronide beta-glucuronidase, encoded by 585057.6.1506_56.peg.
- 2-hydroxy-atorvastatin-lactone-glucuronide + H2O -> 2-hydroxy-atorvastatin-lactone / ortho-hydroxy-atorvastatin lactone + D-glucuronate in the cytosol. 2-hydroxy-atorvastatin-lactone-glucuronide beta-glucuronidase, encoded by 585057.6.1506_56.peg.
- 2-hydroxy S-ibuprofen-glucuronide + H2O -> 2-hydroxy-S-ibuprofen + D-glucuronate + H+ in the cytosol. 2-hydroxy-S-ibuprofen beta-glucuronidase, encoded by 585057.6.1506_56.peg.
- 2-Hydroxy Carbamazepine Glucuronide + H2O -> 2-Hydroxycarbamazepine + D-glucuronate in the cytosol. 2-Hydroxy Carbamazepine Glucuronide beta-glucuronidase, encoded by 585057.6.1506_56.peg.
- 2-Hydroxymetronidazole Glucuronide + H2O -> 2-Hydroxymetronidazole + D-glucuronate in the cytosol. 2-Hydroxymetronidazole Glucuronide beta-glucuronidase, encoded by 585057.6.1506_56.peg.
- 3-hydroxy S-ibuprofen-glucuronide + H2O -> 3-hydroxy S-ibuprofen + D-glucuronate + H+ in the cytosol. 3-hydroxy S-ibuprofen beta-glucuronidase, encoded by 585057.6.1506_56.peg.
- 3-Hydroxy Carbamazepine Glucuronide + H2O -> 3-Hydroxycarbamazepine + D-glucuronate in the cytosol. 3-Hydroxy Carbamazepine Glucuronide beta-glucuronidase, encoded by 585057.6.1506_56.peg.
- 3-Hydroxydesloratadine Glucuronide + H2O -> 3-Hydroxydesloratadine + D-glucuronate in the cytosol. 3-Hydroxydesloratadine Glucuronide beta-glucuronidase, encoded by 585057.6.1506_56.peg.
- 3-Hydroxy N-Desethylamiodarone Glucuronide (3-Hydroxy_MDEA_Glc) (M15) + H2O -> 3-Hydroxy N-Desethylamiodarone (3-Hydroxy_MDEA) (M8) + D-glucuronate in the cytosol. 3-Hydroxy N-Desethylamiodarone Glucuronide (3-Hydroxy_MDEA_Glc) (M15) beta-glucuronidase, encoded by 585057.6.1506_56.peg.
- 3-Hydroxymorphinan O-Glucuronide + H2O -> 3-Hydroxymorphinan + D-glucuronate in the cytosol. 3-Hydroxymorphinan O-Glucuronide beta-glucuronidase, encoded by 585057.6.1506_56.peg.
- 4-Dehydroxytempol 1-O-Glucuronide + H2O -> 4-Dehydroxytempol + D-glucuronate + H+ in the cytosol. 4-Dehydroxytempol 1-O-Glucuronide beta-glucuronidase, encoded by 585057.6.1506_56.peg.
- 4-OH-midazolam-glucuronide + H2O -> 4-OH-midazolam + D-glucuronate in the cytosol. 4-OH-midazolam-glucuronide beta-glucuronidase, encoded by 585057.6.1506_56.peg.
- 4-Hydroxydiclofenac Glucuronide + H2O -> 4-Hydroxydiclofenac + D-glucuronate + H+ in the cytosol. 4-Hydroxydiclofenac Glucuronide beta-glucuronidase, encoded by 585057.6.1506_56.peg.
- 4-Hydroxybenzyl Ketoprofen Glucuronide + H2O -> 4-Hydroxybenzyl Ketoprofen + D-glucuronate + H+ in the cytosol. 4-Hydroxybenzyl Ketoprofen Glucuronide beta-glucuronidase, encoded by 585057.6.1506_56.peg.
- 4-Hydroxy Levamisole Glucuronide + H2O -> 4-Hydroxy Levamisole (M1) + D-glucuronate in the cytosol. 4-Hydroxy Levamisole Glucuronide beta-glucuronidase, encoded by 585057.6.1506_56.peg.
- 4-Hydroxymethamphetamine Glucuronide + H2O -> 4-Hydroxymethamphetamine + D-glucuronate + H+ in the cytosol. 4-Hydroxymethamphetamine Glucuronide beta-glucuronidase, encoded by 585057.6.1506_56.peg.
- 4-Hydroxypropranolol Glucuronide + H2O -> 4-Hydroxypropanolol + D-glucuronate in the cytosol. 4-Hydroxypropranolol Glucuronide beta-glucuronidase, encoded by 585057.6.1506_56.peg.
- 4-Hydroxy Triazolam Glucuronide + H2O -> 4-Hydroxytriazolam + D-glucuronate in the cytosol. 4-Hydroxy Triazolam Glucuronide beta-glucuronidase, encoded by 585057.6.1506_56.peg.
- 4-Hydroxyvoriconazole Glucuronide + H2O -> 4-Hydroxyvoriconazole + D-glucuronate + H+ in the cytosol. 4-Hydroxyvoriconazole Glucuronide beta-glucuronidase, encoded by 585057.6.1506_56.peg.
- 5,6-Dihydro-5-fluorouracil + NADP+ <-> 5-Fluorouracil + H+ + NADPH in the cytosol. Dihydrouracil Dehydrogenase (NADP) (5,6-dihydro-fluorouracil), encoded by 585057.6.2379_36.peg.
- 5-hydroxy-fluvastatin-glucuronide + H2O -> 5-hydroxy-fluvastatin + D-glucuronate in the cytosol. 5-hydroxy-fluvastatin-glucuronide beta-glucuronidase, encoded by 585057.6.1506_56.peg.
- 5-Hydroxy-Sulfapyridine-O-Glucuronide + H2O -> 5-Hydroxy-Sulfapyridine + D-glucuronate + H+ in the cytosol. 5-Hydroxy-Sulfapyridine-O-Glucuronide beta-glucuronidase, encoded by 585057.6.1506_56.peg.
- 6-beta-OH-gliclazide-glucuronide + H2O -> 6-beta-OH-gliclazide + D-glucuronate in the cytosol. 6-beta-OH-gliclazide-glucuronide beta-glucuronidase, encoded by 585057.6.1506_56.peg.
- 6-hydroxy-fluvastatin-glucuronide + H2O -> 6-hydroxy-fluvastatin + D-glucuronate in the cytosol. 6-hydroxy-fluvastatin-glucuronide beta-glucuronidase, encoded by 585057.6.1506_56.peg.
- 7-beta-OH-gliclazide-glucuronide + H2O -> 7-beta-OH-gliclazide + D-glucuronate in the cytosol. 7-beta-OH-gliclazide beta-glucuronidase, encoded by 585057.6.1506_56.peg.
- 7-hydroxy-Efavirenz Glucuronide + H2O -> 7-hydroxy-Efavirenz + D-glucuronate + H+ in the cytosol. 7-hydroxy-Efavirenz Glucuronide beta-glucuronidase, encoded by 585057.6.1506_56.peg.
- 8,14-Dihydroxyefavirenz Glucuronide + H2O -> 8,14-Dihydroxyefavirenz + D-glucuronate + H+ in the cytosol. 8 14-Dihydroxyefavirenz Glucuronide beta-glucuronidase, encoded by 585057.6.1506_56.peg.
- 8-hydroxy-Efavirenz Glucuronide + H2O -> 8-hydroxy-Efavirenz + D-glucuronate + H+ in the cytosol. 8-hydroxy-Efavirenz Glucuronide beta-glucuronidase, encoded by 585057.6.1506_56.peg.
- 5-Aminosalicylic Acid (Mesalamine) + Acetyl-CoA -> N-Acetyl-5-Aminosalicylic Acid + CoA in the cytosol. 5-aminosalicylic acid acetylation, encoded by 585057.6.1799_48.peg.
- Acetaminophen glucuronide + H2O -> acetaminophen/ paracetamol + D-glucuronate in the cytosol. Acetaminophen glucuronide beta-glucuronidase, encoded by 585057.6.1506_56.peg.
- Acetaminophen Glucuronide + H2O -> acetaminophen/ paracetamol + D-glucuronate in the cytosol. Acetaminophen Glucuronide beta-glucuronidase, encoded by 585057.6.1506_56.peg.
- Acetyl 4-Aminobenzoylglycine Glucuronide + H2O -> Acetyl 4-Aminobenzoylglycine + D-glucuronate in the cytosol. Acetyl 4-Aminobenzoylglycine Glucuronide beta-glucuronidase, encoded by 585057.6.1506_56.peg.
- O2 [periplasm] + R788 (Fostamatinib) [periplasm] -> CO2 [periplasm] + H+ [cytosol] + phosphate [cytosol] + R406 [periplasm]. Glycerone Phosphate Phosphohydrolase (Fostamatinib), periplasmatic, no gene assigned.
- 4-Hydroxyalprazolam Glucuronide + H2O -> 4-Hydroxyalprazolam + D-glucuronate in the cytosol. 4-Hydroxyalprazolam Glucuronide beta-glucuronidase, encoded by 585057.6.1506_56.peg.
- Alpha-Hydroxyalprazolam Glucuronide + H2O -> Alpha-Hydroxyalprazolam + D-glucuronate in the cytosol. Alpha-Hydroxyalprazolam Glucuronide beta-glucuronidase, encoded by 585057.6.1506_56.peg.
- Desmethylalfentanil Glucuronide (AM14 Glucuronide) + H2O -> Desmethylalfentanil (AM14) + D-glucuronate + H+ in the cytosol. Desmethylalfentanil Glucuronide (AM14 Glucuronide) beta-glucuronidase, encoded by 585057.6.1506_56.peg.
- AM1c-glucuronide (cyclosporine) + H2O -> AM1c (cyclosporine) + D-glucuronate in the cytosol. AM1c-glucuronide (cyclosporine) beta-glucuronidase, encoded by 585057.6.1506_56.peg.
- N-(4-Hydroxyphenyl)Propanamide Glucuronide (AM5 Glucuronide) + H2O -> N-(4-Hydroxyphenyl)Propanamide (AM5) + D-glucuronate + H+ in the cytosol. N-(4-Hydroxyphenyl)Propanamide Glucuronide (AM5 Glucuronide) beta-glucuronidase, encoded by 585057.6.1506_56.peg.
- Desmethylnoralfentanil Glucuronide (AM6 Glucuronide) + H2O -> Desmethylnoralfentanil (AM6) + D-glucuronate + H+ in the cytosol. Desmethylnoralfentanil Glucuronide (AM6 Glucuronide) beta-glucuronidase, encoded by 585057.6.1506_56.peg.
- Carboxylamiodarone Glucuronide (M19) + H2O -> Carboxylamiodarone (M12) + D-glucuronate + H+ in the cytosol. Carboxylamiodarone Glucuronide (M19) beta-glucuronidase, encoded by 585057.6.1506_56.peg.
- Amiodarone Glucuronide (M16) + H2O -> Amiodarone + D-glucuronate + H+ in the cytosol. Amiodarone Glucuronide (M16) beta-glucuronidase, encoded by 585057.6.1506_56.peg.
- Amantadine M6 Glucuronide + H2O -> Oxidation Product Of M3 M6 + D-glucuronate in the cytosol. Amantadine M6 Glucuronide beta-glucuronidase, encoded by 585057.6.1506_56.peg.
- 4-Aminobenzoylglycine Glucuronide + H2O -> 4-Aminobenzoylglycine + D-glucuronate in the cytosol. 4-Aminobenzoylglycine Glucuronide beta-glucuronidase, encoded by 585057.6.1506_56.peg.
- atorvastatin-acyl-glucuronide / G2 -> atorvastatin-lactone + D-glucuronate in the cytosol. atorvastatin-acyl-glucuronide / G2 beta-glucuronidase, encoded by 585057.6.1506_56.peg.
- atorvastatin-ether-glucuronide -G1 + 2 H2O -> atorvastatin-acid + 2 D-glucuronate in the cytosol. atorvastatin-ether-glucuronide -G1 beta-glucuronidase, encoded by 585057.6.1506_56.peg.
- atorvastatin-lactone-ether-glucuronide / G3 + H2O -> atorvastatin-lactone + D-glucuronate in the cytosol. atorvastatin-lactone-ether-glucuronide / G3 beta-glucuronidase, encoded by 585057.6.1506_56.peg.
- Bis-(P-Hydroxy-Phenyl)-Pyridyl-2-Methane Glucuronide + H2O -> (Bis-(P-Hydroxyphenyl)-Pyridyl-2-Methane + D-glucuronate + H+ in the cytosol. Bis-(P-Hydroxy-Phenyl)-Pyridyl-2-Methane Glucuronide beta-glucuronidase, encoded by 585057.6.1506_56.peg.
- BILR M10 + H2O -> BILR 355 + D-glucuronate + H+ in the cytosol. BILR M10 beta-glucuronidase, encoded by 585057.6.1506_56.peg.
- BILR M12 + H2O -> BILR M7 + D-glucuronate + H+ in the cytosol. BILR M12 beta-glucuronidase, encoded by 585057.6.1506_56.peg.
- BILR M15 + H2O -> BILR M14 + D-glucuronate + H+ in the cytosol. BILR M15 beta-glucuronidase, encoded by 585057.6.1506_56.peg.
- BILR M16 + H2O -> BILR 355 + D-glucuronate + H+ in the cytosol. BILR M16 beta-glucuronidase, encoded by 585057.6.1506_56.peg.
- Bosentan Glucuronide + H2O -> Bosentan + D-glucuronate + H+ in the cytosol. Bosentan Glucuronide beta-glucuronidase, encoded by 585057.6.1506_56.peg.
- Benzoic Acid Glucuronide + H2O -> benzoate + D-glucuronate + H+ in the cytosol. Benzoic Acid Glucuronide beta-glucuronidase, encoded by 585057.6.1506_56.peg.
- Chloramphenicol [periplasm] + H+ [cytosol] + NADPH [cytosol] <-> H2O [cytosol] + NADP+ [cytosol] + Nitrosochloramphenicol [periplasm]. Chloramphenicol Microbiota nitroreduction, periplasmatic, no gene assigned.
- S-carboxy ibuprofen glucuronide + H2O -> S-carboxy ibuprofen + D-glucuronate + H+ in the cytosol. S-carboxy ibuprofen beta-glucuronidase, encoded by 585057.6.1506_56.peg.
- Carbamazepine Glucuronide + H2O -> Carbamazepine + D-glucuronate in the cytosol. Carbamazepine Glucuronide beta-glucuronidase, encoded by 585057.6.1506_56.peg.
- 4 H+ [cytosol] + 0.5 O2 [cytosol] + Ubiquinol-8 [cytosol] -> H2O [cytosol] + 4 H+ [periplasm] + Ubiquinone-8 [cytosol]. Cytochrome Cbb3 oxidase (Ubiquinol), periplasmatic, no gene assigned.
- CD6168 Glucuronide + H2O -> CD6168 + D-glucuronate + 2 H+ in the cytosol. CD6168 Glucuronide beta-glucuronidase, encoded by 585057.6.1506_56.peg.
- Chloramphenicol 3-Glucuronide + H2O -> Chloramphenicol + D-glucuronate in the cytosol. Chloramphenicol 3-Glucuronide beta-glucuronidase, encoded by 585057.6.1506_56.peg.
- Carboxycelecoxib Glucuronide + H2O -> Carboxycelecoxib + D-glucuronate + H+ in the cytosol. Carboxycelecoxib Glucuronide beta-glucuronidase, encoded by 585057.6.1506_56.peg.
- Celecoxib Glucuronide + H2O -> Celecoxib + D-glucuronate in the cytosol. Celecoxib Glucuronide beta-glucuronidase, encoded by 585057.6.1506_56.peg.
- Clopidogrel Acyl-Beta-D-Glucuronide + H2O -> Clopidogrel Carboxylic Acid + D-glucuronate in the cytosol. Clopidogrel Acyl-Beta-D-Glucuronide beta-glucuronidase, encoded by 585057.6.1506_56.peg.
- cerivastatin-M1-glucuronide + H2O -> cerivastatin-M1 + D-glucuronate in the cytosol. cerivastatin-M1-glucuronide beta-glucuronidase, encoded by 585057.6.1506_56.peg.
- cerivastatin-M23-glucuronide + H2O -> cerivastatin-M23 + D-glucuronate in the cytosol. cerivastatin-M23-glucuronide beta-glucuronidase, encoded by 585057.6.1506_56.peg.
- Clonazepam [periplasm] + 3 H+ [cytosol] + 3 NADPH [cytosol] <-> 7-Aminoclonazepam [periplasm] + 2 H2O [cytosol] + 3 NADP+ [cytosol]. Clonazepam Microbiota nitroreduction, periplasmatic, no gene assigned.
- Deaminated Amiodarone Glucuronide (M14) + H2O -> Deaminated Amiodarone (M5) + D-glucuronate in the cytosol. Deaminated Amiodarone Glucuronide (M14) beta-glucuronidase, encoded by 585057.6.1506_56.peg.
- Diclofenac Acyl Glucuronide + H2O -> Diclofenac + D-glucuronate + H+ in the cytosol. Diclofenac Acyl Glucuronide beta-glucuronidase, encoded by 585057.6.1506_56.peg.
- Di-N-Desethylamiodarone Glucuronide Conjugate (DDEA_Glc) + H2O -> Di-N-Desethylamiodarone (DDEA) + D-glucuronate in the cytosol. Di-N-Desethylamiodarone Glucuronide Conjugate (DDEA_Glc) beta-glucuronidase, encoded by 585057.6.1506_56.peg.
- Desmethylastemozole Glucuronide + H2O -> Desmethylastemizole + D-glucuronate in the cytosol. Desmethylastemozole Glucuronide beta-glucuronidase, encoded by 585057.6.1506_56.peg.
- Digoxin 16-Glucuronide + H2O -> Digoxin + D-glucuronate + H+ in the cytosol. Digoxin 16-Glucuronide beta-glucuronidase, encoded by 585057.6.1506_56.peg.
- Deleobuvir Glucuronide + H2O -> Deleobuvir + D-glucuronate + 2 H+ in the cytosol. Deleobuvir Glucuronide beta-glucuronidase, encoded by 585057.6.1506_56.peg.
- Donepezil Metabolite M11 + H2O -> 6-O-Desmethyldonepezil + D-glucuronate in the cytosol. Donepezil Metabolite M11 beta-glucuronidase, encoded by 585057.6.1506_56.peg.
- Donepezil Metabolite M12 + H2O -> 5-O-Desmethyl Donepezil + D-glucuronate in the cytosol. Donepezil Metabolite M12 beta-glucuronidase, encoded by 585057.6.1506_56.peg.
- Donepezil Metabolite M13 + H2O -> Donepezil Metabolite M9 + D-glucuronate in the cytosol. Donepezil Metabolite M13 beta-glucuronidase, encoded by 585057.6.1506_56.peg.
- Donepezil Metabolite M14 + H2O -> Donepezil Metabolite M9 + D-glucuronate in the cytosol. Donepezil Metabolite M14 beta-glucuronidase, encoded by 585057.6.1506_56.peg.
- Etravarine Dihydroxylated Glucuronide + H2O -> Etravarine Dihydroxylated (M4, M5, M6) + D-glucuronate + H+ in the cytosol. Etravarine Dihydroxylated Glucuronide beta-glucuronidase, encoded by 585057.6.1506_56.peg.
- Dihydroxyvoriconazole Glucuronide + H2O -> Dihydroxyvoriconazole + D-glucuronate + H+ in the cytosol. Dihydroxyvoriconazole Glucuronide beta-glucuronidase, encoded by 585057.6.1506_56.peg.
- Dextrorphan O-Glucuronide + H2O -> Dextrorphan + D-glucuronate + H+ in the cytosol. Dextrorphan O-Glucuronide beta-glucuronidase, encoded by 585057.6.1506_56.peg.
- Efavirenz Glucuronide + H2O -> Efavirenz + D-glucuronate + H+ in the cytosol. Efavirenz Glucuronide beta-glucuronidase, encoded by 585057.6.1506_56.peg.
- Eltrombopag Glucuronide (M2) + H2O -> Eltrombopag + D-glucuronate + H+ in the cytosol. Eltrombopag Glucuronide (M2) beta-glucuronidase, encoded by 585057.6.1506_56.peg.
- Eltrombopag M4 (Glucuronide Conjugate) + H2O -> D-glucuronate + H+ + Sb_Y (Intermediate Of M4) in the cytosol. Eltrombopag M4 (Glucuronide Conjugate) beta-glucuronidase, encoded by 585057.6.1506_56.peg.
- 17beta-estradiol 3-glucosiduronic acid + H2O -> Estradiol c + D-glucuronate + H+ in the cytosol. Estradiol-17-glucuronide beta-glucuronidase, encoded by 585057.6.1506_56.peg.
- 16-Glucuronide-estriol + H2O -> Estriol c + D-glucuronate + H+ in the cytosol. Estriol-16-glucuronide beta-glucuronidase, encoded by 585057.6.1506_56.peg.
- estrone 3-glucosiduronic acid + H2O -> Estrone cytosol + D-glucuronate + H+ in the cytosol. Estrone-3-glucuronide beta-glucuronidase, encoded by 585057.6.1506_56.peg.
- Ezetimibe Glucuronide + H2O -> Ezetimibe + D-glucuronate in the cytosol. Ezetimibe Glucuronide beta-glucuronidase, encoded by 585057.6.1506_56.peg.
- 5-Fluorocytosine + H2O + H+ -> 5-Fluorouracil + Ammonium in the cytosol. Cytosine Deaminase (5-Fluorocytosine), encoded by 585057.6.370.peg.
- 5-Fluorocytosine + H2O + H+ -> 5-Fluorouracil + Ammonium in the periplasm. Cytosine Deaminase (5-Fluorocytosine), periplasmatic, no gene assigned.
- fluvstatin-glucuronide + H2O -> fluvastatin + D-glucuronate in the cytosol. fluvstatin-glucuronide beta-glucuronidase, encoded by 585057.6.1506_56.peg.
- des-isopropyl-dihydro-fluvastatin-tetranor-glucuronide + H2O -> des-isopropyl-dihydro-fluvastatin-tetranor + D-glucuronate in the cytosol. des-isopropyl-dihydro-fluvastatin-tetranor-glucuronide beta-glucuronidase, encoded by 585057.6.1506_56.peg.
- Galantamine Glucuronide + H2O -> D-glucuronate + Galantamine in the cytosol. Galantamine Glucuronide beta-glucuronidase, encoded by 585057.6.1506_56.peg.
- Gemfibrozil 1-O-Beta-Glucuronide + H2O -> D-glucuronate + Gemfibrozil + H+ in the cytosol. Gemfibrozil 1-O-Beta-Glucuronide beta-glucuronidase, encoded by 585057.6.1506_56.peg.
- M3 Glucuronide + H2O -> D-glucuronate + Gemfibrozil M3 (Benzoic Acid Metabolite) + H+ in the cytosol. M3 Glucuronide beta-glucuronidase, encoded by 585057.6.1506_56.peg.
- M2 Glucuronide + H2O -> D-glucuronate + Gemfibrozil M2 (Benzyl Alcohol Metabolite) + H+ in the cytosol. M2 Glucuronide beta-glucuronidase, encoded by 585057.6.1506_56.peg.
- M1 Glucuronide + H2O -> D-glucuronate + Gemfibrozil M1 (4-Ring Hydroxylated Metabolite) + H+ in the cytosol. M1 Glucuronide beta-glucuronidase, encoded by 585057.6.1506_56.peg.
- glucuronide-thiomethyl-acetaminophen conjugate + H2O -> D-glucuronate + thiomethyl-conjugate-acetaminophen in the cytosol. glucuronide-thiomethyl-acetaminophen conjugate beta-glucuronidase, encoded by 585057.6.1506_56.peg.
- ATP [cytosol] + H2O [cytosol] + potassium [periplasm] -> ADP [cytosol] + H+ [periplasm] + potassium [cytosol] + phosphate [cytosol]. H+/K+ Gastric/Non-Gastric P-ATPase And ABC ATPase, periplasmatic (EC 3.6.3.10, 3.6.3.12), no gene assigned.
- H2O + Hesperetin 3,7-Diglucuronide -> D-glucuronate + Hesperetin 7-O-Glucuronide (Aglycone Of Hesperidin) in the cytosol. Hesperetin 3 7-Diglucuronide beta-glucuronidase, encoded by 585057.6.1506_56.peg.
- H2O + Hesperetin 7-O-Glucuronide (Aglycone Of Hesperidin) -> D-glucuronate + Hesperetin in the cytosol. Hesperetin 7-O-Glucuronide (Aglycone Of Hesperidin) beta-glucuronidase, encoded by 585057.6.1506_56.peg.
- H2O + Hesperetin 3,7-Diglucuronide -> D-glucuronate + Hesperetin 3-O-Glucuronide (Aglycone Of Hesperidin) in the cytosol. Hesperetin 3 7-Diglucuronide beta-glucuronidase, encoded by 585057.6.1506_56.peg.
- H2O + Hesperetin 3-O-Glucuronide (Aglycone Of Hesperidin) -> D-glucuronate + Hesperetin in the cytosol. Hesperetin 3-O-Glucuronide (Aglycone Of Hesperidin) beta-glucuronidase, encoded by 585057.6.1506_56.peg.
- H2O + Hesperetin 3-O-Glucuronide 7-Sulfate -> D-glucuronate + H+ + Hesperetin 7-O-Sulfate in the cytosol. Hesperetin 3-O-Glucuronide 7-Sulfate beta-glucuronidase, encoded by 585057.6.1506_56.peg.
- H2O + Hesperetin 7-O-Glucuronide 3-Sulfate -> D-glucuronate + H+ + Hesperetin 3-O-Sulfate in the cytosol. Hesperetin 7-O-Glucuronide 3-Sulfate beta-glucuronidase, encoded by 585057.6.1506_56.peg.
- H2O + ibuprofen acyl glucuronide -> D-glucuronate + H+ + ibuprofen-S in the cytosol. ibuprofen acyl glucuronide beta-glucuronidase, encoded by 585057.6.1506_56.peg.
- H2O + Indomethacin Glucuronide -> D-glucuronate + H+ + Indomethacin in the cytosol. Indomethacin Glucuronide beta-glucuronidase, encoded by 585057.6.1506_56.peg.
- H2O + Indanyl Glucuronide M1 -> D-glucuronate + H+ + Indinavir in the cytosol. Indanyl Glucuronide M1 beta-glucuronidase, encoded by 585057.6.1506_56.peg.
- Acetyl-CoA + Isoniazid <-> N-Acetylisoniazid + CoA in the cytosol. 5-aminosalicylic acid acetylation, encoded by 585057.6.1799_48.peg.
- H2O + Isosorbide 5-Mononitrate 2-Beta-D-Glucuronide -> D-glucuronate + Isosorbide 5-Mononitrate in the cytosol. Isosorbide 5-Mononitrate 2-Beta-D-Glucuronide beta-glucuronidase, encoded by 585057.6.1506_56.peg.
- H2O + Ketoprofen Glucuronide -> D-glucuronate + H+ + Ketoprofen (2-(3-Benzoylphenyl)Propionic Acid) in the cytosol. Ketoprofen Glucuronide beta-glucuronidase, encoded by 585057.6.1506_56.peg.
- H2O + Losartan-N1-glucuronide -> D-glucuronate + H+ + Losartan in the cytosol. Losartan-N1-glucuronide beta-glucuronidase, encoded by 585057.6.1506_56.peg.
- H2O + Losartan-M4 (glucuronide derivative) -> D-glucuronate + H+ + Losartan-E3174/ losartan-M6 in the cytosol. Losartan-M4 (glucuronide derivative) beta-glucuronidase, encoded by 585057.6.1506_56.peg.
- H2O + Losartan-N2-glucuronide / Losartan-M7 -> D-glucuronate + H+ + Losartan in the cytosol. Losartan-N2-glucuronide / Losartan-M7 beta-glucuronidase, encoded by 585057.6.1506_56.peg.
- H2O + Midazolam-Glucuronide -> D-glucuronate + H+ + Midazolam in the cytosol. Midazolam-glucuronide beta-glucuronidase, encoded by 585057.6.1506_56.peg.
- H2O + Midazolam Glucuronide -> D-glucuronate + Midazolam in the cytosol. Midazolam Glucuronide beta-glucuronidase, encoded by 585057.6.1506_56.peg.
- H2O + Misonidazole Glucuronide -> D-glucuronate + Misonidazole in the cytosol. Misonidazole Glucuronide beta-glucuronidase, encoded by 585057.6.1506_56.peg.
- H2O + Morphine 3-Glucuronide -> D-glucuronate + H+ + Morphine in the cytosol. Morphine 3-Glucuronide beta-glucuronidase, encoded by 585057.6.1506_56.peg.
- H2O + Morphine 6-Glucuronide -> D-glucuronate + H+ + Morphine in the cytosol. Morphine 6-Glucuronide beta-glucuronidase, encoded by 585057.6.1506_56.peg.
- H2O + Metronidazole Beta-D-Glucuronide -> D-glucuronate + Metronidazole in the cytosol. Metronidazole Beta-D-Glucuronide beta-glucuronidase, encoded by 585057.6.1506_56.peg.
- H2O + Nisoldipine (M5) Glucuronide -> D-glucuronate + H+ + Nisoldipine (M5) in the cytosol. Nisoldipine (M5) Glucuronide beta-glucuronidase, encoded by 585057.6.1506_56.peg.
- H2O + H+ + Norverapamil Glucuronide -> D-glucuronate + Norverapamil in the cytosol. Norverapamil Glucuronide beta-glucuronidase, encoded by 585057.6.1506_56.peg.
- Norverapamil [cytosol] -> Norverapamil [periplasm]. beta-glucuronidase reaction product export Norverapamil, periplasmatic, no gene assigned.
- 3 H+ [periplasm] + 3 NADPH [cytosol] + Nitrazepam, Benzalin, Neozepam [periplasm] <-> 7-Amino Nitrozepam [periplasm] + 2 H2O [periplasm] + 3 NADP+ [cytosol]. Nitrazepam Microbiota nitroreduction, periplasmatic, no gene assigned.
- N-Hydroxylated Phenacetin Glucuronide + H2O -> N-Hydroxylated Phenacetin + D-glucuronate in the cytosol. N-Hydroxylated Phenacetin Glucuronide beta-glucuronidase, encoded by 585057.6.1506_56.peg.
- H2O + O-Desmethylepigalantamine Glucuronide -> D-glucuronate + O-Desmethylepigalantamine in the cytosol. O-Desmethylepigalantamine Glucuronide beta-glucuronidase, encoded by 585057.6.1506_56.peg.
- H2O + O-Desmethylgalantamine Glucuronide -> D-glucuronate + O-Desmethylgalantamine in the cytosol. O-Desmethylgalantamine Glucuronide beta-glucuronidase, encoded by 585057.6.1506_56.peg.
- H2O + Etravarine Monohydroxylated Glucuronide (M7) -> D-glucuronate + H+ + Etravarine Monohydroxylated (M1, M2, M3) in the cytosol. Etravarine Monohydroxylated Glucuronide (M7) beta-glucuronidase, encoded by 585057.6.1506_56.peg.
- H2O + Phenobarbital O-Glucuronide -> D-glucuronate + P-Hydroxyphenobarbital in the cytosol. Phenobarbital O-Glucuronide beta-glucuronidase, encoded by 585057.6.1506_56.peg.
- H2O + 3-(3-Hydroxyphenyl)Propionate Glucuronide -> D-glucuronate + p-hydroxyphenylpropionic acid in the cytosol. 3-(3-Hydroxyphenyl)Propionate Glucuronide beta-glucuronidase, encoded by 585057.6.1506_56.peg.
- H2O + Phenacetin Glucuronide -> N-Hydroxylated Phenacetin + D-glucuronate in the cytosol. Phenacetin Glucuronide beta-glucuronidase, encoded by 585057.6.1506_56.peg.
- H2O + Probenecid Acyl Beta-D-Glucuronide -> D-glucuronate + H+ + Probenecid in the cytosol. Probenecid Acyl Beta-D-Glucuronide beta-glucuronidase, encoded by 585057.6.1506_56.peg.
- H2O + Prontosil Glucuronide -> D-glucuronate + Prontosil in the cytosol. Prontosil Glucuronide beta-glucuronidase, encoded by 585057.6.1506_56.peg.
- H2O + Propranolol Glucuronide -> D-glucuronate + Propranolol in the cytosol. Propranolol Glucuronide beta-glucuronidase, encoded by 585057.6.1506_56.peg.
- H2O + Paroxetine Mii Glucuronide -> D-glucuronate + H+ + Paroxetine Mii in the cytosol. Paroxetine Mii Glucuronide beta-glucuronidase, encoded by 585057.6.1506_56.peg.
- H2O + Paroxetine Mi Glucuronide -> D-glucuronate + H+ + Paroxetine Mi in the cytosol. Paroxetine Mi Glucuronide beta-glucuronidase, encoded by 585057.6.1506_56.peg.
- 2 H2O + pitavastatin-glucuronide -> 2 D-glucuronate + 2 H+ + pitavastatin in the cytosol. pitavastatin-glucuronide beta-glucuronidase, encoded by 585057.6.1506_56.peg.
- H2O + pravastatin glucuronide -> D-glucuronate + pravastatin in the cytosol. pravastatin glucuronide beta-glucuronidase, encoded by 585057.6.1506_56.peg.
- H2O + Lactam N-Glucuronide Of R406 -> D-glucuronate + H+ + R406 in the cytosol. Lactam N-Glucuronide Of R406 beta-glucuronidase, encoded by 585057.6.1506_56.peg.
- H2O + Glucuronide R529 -> D-glucuronate + H+ + R529 in the cytosol. Glucuronide R529 beta-glucuronidase, encoded by 585057.6.1506_56.peg.
- H2O + regorafenib-N-ß-glucuronide -> D-glucuronate + H+ + Regorafenib in the cytosol. Regorafenib-glucuronide beta-glucuronidase, encoded by 585057.6.1506_56.peg.
- H2O + Repaglinide Acyl-Beta-D-Glucuronide -> D-glucuronate + H+ + Repaglinide in the cytosol. Repaglinide Acyl-Beta-D-Glucuronide beta-glucuronidase, encoded by 585057.6.1506_56.peg.
- H2O + SKF 104557 Carbamyl Glucuronide -> CO2 + D-glucuronate + H+ + SKF 104557 (N-Despropyl Ropinirole) in the cytosol. SKF 104557 Carbamyl Glucuronide beta-glucuronidase, encoded by 585057.6.1506_56.peg.
- H2O + SKF 96990 Glucuronide -> D-glucuronate + SKF 96990 in the cytosol. SKF 96990 Glucuronide beta-glucuronidase, encoded by 585057.6.1506_56.peg.
- H2O + SKF 89124 Glucuronide -> D-glucuronate + Hydroxy Ropinirole in the cytosol. SKF 89124 Glucuronide beta-glucuronidase, encoded by 585057.6.1506_56.peg.
- 2 H2O + rosuvastatin-glucuronide -> 2 D-glucuronate + 2 H+ + rosuvastatin in the cytosol. rosuvastatin-glucuronide beta-glucuronidase, encoded by 585057.6.1506_56.peg.
- R-6-Hydroxywarfarin Glucuronate + H2O -> R-6-Hydroxywarfarin + D-glucuronate + 2 H+ in the cytosol. R-6-Hydroxywarfarin Glucuronate beta-glucuronidase, encoded by 585057.6.1506_56.peg.
- R-7-Hydroxy Warfarin Glucuronate + H2O -> R-7-Hydroxywarfarin + D-glucuronate + 2 H+ in the cytosol. R-7-Hydroxy Warfarin Glucuronate beta-glucuronidase, encoded by 585057.6.1506_56.peg.
- R-8-Hydroxywarfarin Glucuronate + H2O -> R-8-Hydroxywarfarin + D-glucuronate + 2 H+ in the cytosol. R-8-Hydroxywarfarin Glucuronate beta-glucuronidase, encoded by 585057.6.1506_56.peg.
- H2O + SCH 488128 -> Ezetimibe + D-glucuronate in the cytosol. SCH 488128 beta-glucuronidase, encoded by 585057.6.1506_56.peg.
- H2O + SCH 57871 Glucuronide -> D-glucuronate + SCH 57871 in the cytosol. SCH 57871 Glucuronide beta-glucuronidase, encoded by 585057.6.1506_56.peg.
- 2-Demethylmenaquinol 8 [cytosol] + selenate [periplasm] -> 2-Demethylmenaquinone 8 [cytosol] + H2O [periplasm] + selenite [periplasm]. Selenate reductase (2-demethylmenaquinone), periplasmatic, no gene assigned.
- Menaquinol 8 [cytosol] + selenate [periplasm] -> H2O [periplasm] + Menaquinone 8 [cytosol] + selenite [periplasm]. Selenate reductase (Menaquinol), periplasmatic, no gene assigned.
- H2O + Nw 1689 Acyl Glucuronide -> D-glucuronate + H+ + Nw 1689 (N-Dealkylated Safinamide) in the cytosol. Nw 1689 Acyl Glucuronide beta-glucuronidase, encoded by 585057.6.1506_56.peg.
- H2O + Sulfathiazole Glucuronide -> D-glucuronate + Sulfathiazole in the cytosol. Sulfathiazole Glucuronide beta-glucuronidase, encoded by 585057.6.1506_56.peg.
- H2O + simvastatin-acyl-glucuronide -> D-glucuronate + H+ + simvastatin dihydroxy acid form in the cytosol. simvastatin-acyl-glucuronide beta-glucuronidase, encoded by 585057.6.1506_56.peg.
- H2O + 2-Sulfamoylacetylphenol Glucuronide -> D-glucuronate + H+ + 2-Sulfamoylacetylphenol in the cytosol. 2-Sulfamoylacetylphenol Glucuronide beta-glucuronidase, encoded by 585057.6.1506_56.peg.
- H2O + SN38 glucuronide -> D-glucuronate + H+ + SN-38 in the cytosol. SN38 glucuronide beta-glucuronidase, encoded by 585057.6.1506_56.peg.
- H2O + Sulfinpyrazone Glucuronide -> D-glucuronate + Sulfinpyrazone in the cytosol. Sulfinpyrazone Glucuronide beta-glucuronidase, encoded by 585057.6.1506_56.peg.
- H2O + Sulfinpyrazone Sulfone Glucuronide -> D-glucuronate + Sulfinpyrazone Sulfone in the cytosol. Sulfinpyrazone Sulfone Glucuronide beta-glucuronidase, encoded by 585057.6.1506_56.peg.
- H2O + Sitagliptin M3 (Ether Glucuronide Conjugate Of A Hydroxylated Derivative) -> D-glucuronate + Sitagliptin in the cytosol. Sitagliptin M3 (Ether Glucuronide Conjugate Of A Hydroxylated Derivative) beta-glucuronidase, encoded by 585057.6.1506_56.peg.
- H2O + H+ + Sitagliptin M4 (N-Carbomyl Glucuronide Conjugate) -> CO2 + D-glucuronate + Sitagliptin in the cytosol. Sitagliptin M4 (N-Carbomyl Glucuronide Conjugate) beta-glucuronidase, encoded by 585057.6.1506_56.peg.
- S-4-Hydroxywarfarin Glucuronate + H2O -> S-4-Hydroxywarfarin + D-glucuronate + 2 H+ in the cytosol. S-4-Hydroxywarfarin Glucuronate beta-glucuronidase, encoded by 585057.6.1506_56.peg.
- S-6-Hydroxywarfarin Glucuronate + H2O -> S-6-Hydroxywarfarin + D-glucuronate + 2 H+ in the cytosol. S-6-Hydroxywarfarin Glucuronate beta-glucuronidase, encoded by 585057.6.1506_56.peg.
- H2O + N-(2-Methyl-3-Chlorophenyl)-Anthranilic Acid -> D-glucuronate + H+ + Tolfenamic Acid in the cytosol. N-(2-Methyl-3-Chlorophenyl)-Anthranilic Acid beta-glucuronidase, encoded by 585057.6.1506_56.peg.
- H2O + Troglitazone Glucuronide -> D-glucuronate + Troglitazone in the cytosol. Troglitazone Glucuronide beta-glucuronidase, encoded by 585057.6.1506_56.peg.
- 2 H+ [periplasm] + NADH [cytosol] + NADP+ [cytosol] -> 2 H+ [cytosol] + NAD+ [cytosol] + NADPH [cytosol]. NAD(P) transhydrogenase, periplasmatic (EC 1.6.1.1), no gene assigned.
- H2O + N-(2-Hydroxymethyl-3-Chlorophenyl)-Anthranilic Acid -> D-glucuronate + H+ + Tolfenamic Acid 2 in the cytosol. N-(2-Hydroxymethyl-3-Chlorophenyl)-Anthranilic Acid beta-glucuronidase, encoded by 585057.6.1506_56.peg.
- H2O + N-(2-Hydroxymethyl-3-Chloro-4-Hydroxyphenyl)-Anthranilic Acid -> D-glucuronate + H+ + Tolfenamic Acid 2A in the cytosol. N-(2-Hydroxymethyl-3-Chloro-4-Hydroxyphenyl)-Anthranilic Acid beta-glucuronidase, encoded by 585057.6.1506_56.peg.
- H2O + N-(2-Formyl-3-Chlorophenyl) Anthranilic Acid -> D-glucuronate + H+ + Tolfenamic Acid 3 in the cytosol. N-(2-Formyl-3-Chlorophenyl) Anthranilic Acid beta-glucuronidase, encoded by 585057.6.1506_56.peg.
- H2O + Tolfenamic Acid M4A -> D-glucuronate + H+ + Tolfenamic Acid 1A in the cytosol. Tolfenamic Acid M4A beta-glucuronidase, encoded by 585057.6.1506_56.peg.
- H2O + N-(2-Methyl-3- Chloro-4-Hydroxyphenyl)-Anthranilic Acid -> D-glucuronate + H+ + Tolfenamic Acid 1A in the cytosol. N-(2-Methyl-3- Chloro-4-Hydroxyphenyl)-Anthranilic Acid beta-glucuronidase, encoded by 585057.6.1506_56.peg.
- H2O + Tolfenamic Acid M5A -> D-glucuronate + Tolfenamic Acid 1B in the cytosol. Tolfenamic Acid M5A beta-glucuronidase, encoded by 585057.6.1506_56.peg.
- H2O + Tolfenamic Acid M5B -> D-glucuronate + N-(2-Methyl-3-Chloro-5-Hydroxyphenyl)-Anthranilic Acid in the cytosol. Tolfenamic Acid M5B beta-glucuronidase, encoded by 585057.6.1506_56.peg.
- H2O + N-(2-Methyl-3-Chloro-5-Hydroxyphenyl)-Anthranilic Acid -> D-glucuronate + H+ + Tolfenamic Acid 1B in the cytosol. N-(2-Methyl-3-Chloro-5-Hydroxyphenyl)-Anthranilic Acid beta-glucuronidase, encoded by 585057.6.1506_56.peg.
- H2O + N-(2-Carboxy-3-Chlorophenyl)-Anthranilic Acid -> D-glucuronate + H+ + Tolfenamic Acid 4 in the cytosol. N-(2-Carboxy-3-Chlorophenyl)-Anthranilic Acid beta-glucuronidase, encoded by 585057.6.1506_56.peg.
- H2O + N-(2-Methyl-3-Chloro-4-Metoxyphenyl)-Anthranilic Acid -> D-glucuronate + H+ + Tolfenamic Acid 1X in the cytosol. N-(2-Methyl-3-Chloro-4-Metoxyphenyl)-Anthranilic Acid beta-glucuronidase, encoded by 585057.6.1506_56.peg.
- H2O + Telmisartan Glucuronide -> D-glucuronate + H+ + Telmisartan in the cytosol. Telmisartan Glucuronide beta-glucuronidase, encoded by 585057.6.1506_56.peg.
- H2O + Tolcapone N-Acetyl Amino Glucuronide -> D-glucuronate + Tolcapone N-Acetyl Amino Metabolite in the cytosol. Tolcapone N-Acetyl Amino Glucuronide beta-glucuronidase, encoded by 585057.6.1506_56.peg.
- H2O + Tolcapone Amine Glucuronide -> D-glucuronate + Tolcapone Amine Derivative in the cytosol. Tolcapone Amine Glucuronide beta-glucuronidase, encoded by 585057.6.1506_56.peg.
- H2O + Tolcapone 3-Beta-D-Glucuronide -> D-glucuronate + Tolcapone in the cytosol. Tolcapone 3-Beta-D-Glucuronide beta-glucuronidase, encoded by 585057.6.1506_56.peg.
- H2O + Tempol 1-O-Glucuronide And 4-O-Glucoside -> D-glucuronate + H+ + Tempol 4-O-Glucoside in the cytosol. Tempol 1-O-Glucuronide And 4-O-Glucoside beta-glucuronidase, encoded by 585057.6.1506_56.peg.
- H2O + Tempol 4-O-Glucuronide -> D-glucuronate + H+ + Tempol Hydroxylamine in the cytosol. Tempol 4-O-Glucuronide beta-glucuronidase, encoded by 585057.6.1506_56.peg.
- H2O + thiomethyl-sulphoxide-acetaminophen-glucuronide -> D-glucuronate + thiomethyl-sulphoxide-conjugate-acetaminophen in the cytosol. thiomethyl-sulphoxide-acetaminophen-glucuronide beta-glucuronidase, encoded by 585057.6.1506_56.peg.
- 2 S-Adenosyl-L-homocysteine + Eltrombopag M3 (Glucuronide Conjugate) + 4 H+ + 2 NADH -> 2 S-Adenosyl-L-methionine + D-glucuronate + 2 NAD+ + Sb-611855 (Intermediate Of M3) in the cytosol. Eltrombopag M3 (Glucuronide Conjugate) beta-glucuronidase, encoded by 585057.6.1506_56.peg.
- S-Adenosyl-L-methionine + glucuronide-conjugate of 3-methoxy-acetaminophen + H2O -> 3-methoxy-acetaminophen + S-Adenosyl-L-homocysteine + D-glucuronate + H+ in the cytosol. glucuronide-conjugate of 3-methoxy-acetaminophen beta-glucuronidase, encoded by 585057.6.1506_56.peg.

Genes: 585057.6.1506_56.peg, 585057.6.2379_36.peg, 585057.6.1799_48.peg, 585057.6.370.peg

Subsystem: Drug metabolism